EMBL GEMs Enterococcus hirae ATCC 9790: Transport, Outer Membrane Porin
Organism: Enterococcus hirae ATCC 9790
35 reactions and 2 genes.
The model file names no subsystems; reactions are grouped by the subsystem or pathway that their identifiers have in BiGG, VMH, KEGG or MetaCyc, so a group may be only a fragment of its pathway.

1. LalaDgluMdapDala (pentapeptide) transport via diffusion (extracellular to periplasm)
   L-alanine-D-glutamate-meso-2,6-diaminoheptanedioate-D-alanine [extracellular space] <-> L-alanine-D-glutamate-meso-2,6-diaminoheptanedioate-D-alanine [periplasm]

2. 4-aminobutyrate transport via diffusion (extracellular to periplasm)
   4-Aminobutanoate [extracellular space] <-> 4-Aminobutanoate [periplasm]

3. Adenine transport via diffusion (extracellular to periplasm)
   Adenine [extracellular space] <-> Adenine [periplasm]

4. D-alanyl-D-alanine (DalaDala) transport via diffusion (extracellular to periplasm)
   D-Alanyl-D-alanine [extracellular space] <-> D-Alanyl-D-alanine [periplasm]

5. L-alanine transport via diffusion (extracellular to periplasm)
   L-Alanine [extracellular space] <-> L-Alanine [periplasm]

6. GlcNAc-anhMurNAc transport via diffusion (extracellular to periplasm)
   N-Acetyl-D-glucosamine(anhydrous)N-Acetylmuramic acid [extracellular space] <-> N-Acetyl-D-glucosamine(anhydrous)N-Acetylmuramic acid [periplasm]

7. L-ascorbate transport via diffusion (extracellular to periplasm)
   L-Ascorbate [extracellular space] <-> L-Ascorbate [periplasm]

8. Beta-alanine transport via diffusion (extracellular to periplasm)
   Beta-Alanine [extracellular space] <-> Beta-Alanine [periplasm]

9. Calcium (Ca+2) transport via diffusion (extracellular to periplasm), EC 3.6.3.8
   Calcium [extracellular space] <-> Calcium [periplasm]

10. Cadmium (Cd+2) transport via diffusion (extracellular to periplasm)
   Cadmium [extracellular space] <-> Cadmium [periplasm]

11. Cellobiose transport transport via diffusion extracellular to periplasm
   Cellobiose [extracellular space] <-> Cellobiose [periplasm]
   Genes: I6I80_RS03620 or I6I80_RS04465

12. Cellobiose transport via permease
   Cellobiose [periplasm] -> Cellobiose [cytosol]

13. Chloride (Cl-1) transport via diffusion (extracellular to periplasm)
   Chloride [extracellular space] <-> Chloride [periplasm]

14. L-carnitine transport via diffusion (extracellular to periplasm)
   L-Carnitine [extracellular space] <-> L-Carnitine [periplasm]

15. Copper (Cu+2) transport via diffusion (extracellular to periplasm)
   Cu2+ [extracellular space] <-> Cu2+ [periplasm]

16. D-arabinose transport via diffusion (extracellular to periplasm)
   D Arabinose [extracellular space] <-> D Arabinose [periplasm]
   Genes: I6I80_RS03620 or I6I80_RS04465

17. Deoxyribose transport via diffusion extracellular to periplasm
   Deoxyribose [extracellular space] <-> Deoxyribose [periplasm]
   Genes: I6I80_RS04465

18. D-serine transport via diffusion (extracellular to periplasm)
   D-Serine [extracellular space] <-> D-Serine [periplasm]

19. D-galactose transport via diffusion (extracellular to periplasm)
   D-Galactose [extracellular space] <-> D-Galactose [periplasm]

20. Glucose transport via diffusion (extracellular to periplasm)
   D-Glucose [extracellular space] <-> D-Glucose [periplasm]

21. D-glucuronat transport via diffusion (extracellular to periplasm)
   D-Glucuronate [extracellular space] <-> D-Glucuronate [periplasm]

22. L-glutamate transport via diffusion (extracellular to periplasm)
   L-Glutamate [extracellular space] <-> L-Glutamate [periplasm]

23. Glycine transport via diffusion (extracellular to periplasm)
   Glycine [extracellular space] <-> Glycine [periplasm]

24. H2O transport via diffusion (extracellular to periplasm)
   H2O [extracellular space] <-> H2O [periplasm]
   Genes: none (spontaneous)

25. H2s transport via diffusion (extracellular to periplasm)
   Hydrogen sulfide [extracellular space] <-> Hydrogen sulfide [periplasm]

26. Lactose transport via diffusion (extracellular to periplasm)
   Lactose [extracellular space] <-> Lactose [periplasm]

27. Magnesium (Mg+2) transport via diffusion (extracellular to periplasm)
   Magnesium [extracellular space] <-> Magnesium [periplasm]

28. Ammonia transport via diffusion (extracellular to periplasm)
   Ammonium [extracellular space] <-> Ammonium [periplasm]
   Genes: none (spontaneous)

29. Ornithine transport via diffusion (extracellular to periplasm)
   Ornithine [extracellular space] <-> Ornithine [periplasm]

30. L-proline transport via diffusion (extracellular to periplasm)
   L-Proline [extracellular space] <-> L-Proline [periplasm]

31. Pyruvate transport via diffusion (extracellular to periplasm)
   Pyruvate [extracellular space] <-> Pyruvate [periplasm]

32. Quinate transport via diffusion (extracellular to periplasm)
   Quinate [extracellular space] <-> Quinate [periplasm]

33. Salicin transport transport via diffusion extracellular to periplasm
   Salicin [extracellular space] <-> Salicin [periplasm]
   Genes: I6I80_RS03620 or I6I80_RS04465

34. Tetrathionate transport via diffusion extracellular to periplasm
   Tetrathionate [extracellular space] <-> Tetrathionate [periplasm]
   Genes: I6I80_RS04465

35. Thiosulfate transport via diffusion (extracellular to periplasm)
   Thiosulfate [extracellular space] <-> Thiosulfate [periplasm]

Genes: I6I80_RS03620, I6I80_RS04465